Pyruvate metabolism in Ligilactobacillus murinus
Subsystem of 1622.0 (lanl/friendlyNets), a genome-scale metabolic model of Ligilactobacillus murinus. It holds 4 reactions and 4 genes.
The model file names no subsystems; reactions are grouped by the subsystem or pathway that their identifiers have in BiGG, VMH, KEGG or MetaCyc, so a group may be only a fragment of its pathway.

reaction | equation | compartment | EC | gene rule | PMID
(R)-Lactate:NAD+ oxidoreductase | NAD + D-Lactate <-> NADH + Pyruvate + H+ | cytosol | 1.1.1.28 | QIA90234.1 | -
(S)-malate:NAD+ oxidoreductase (decarboxylating) | L-Malate + NAD -> NADH + CO2 + Pyruvate | cytosol | 1.1.1.38, 1.1.1.39 | QIA90884.1 | -
Acetyl phosphate phosphohydrolase | H2O + Acetylphosphate -> Phosphate + Acetate + H+ | cytosol | 3.6.1.7 | QIA90054.1 | -
Acetyl-CoA:formate C-acetyltransferase | Acetyl-CoA + Formate -> CoA + Pyruvate | cytosol | 2.3.1.54 | QIA89284.1 | -